Glycerolipid metabolism in an organism or community that the file does not name
Subsystem of SRR9220502.asm1 (Gibbons-Lab/2021_microbiome_course_data), a genome-scale metabolic model of an organism or community that the file does not name. It holds 3 reactions and 10 genes.
The model file names no subsystems; reactions are grouped by the subsystem or pathway that their identifiers have in BiGG, VMH, KEGG or MetaCyc, so a group may be only a fragment of its pathway.

1. Alcohol dehydrogenase  glycerol  NADP, EC 1.1.1.2, 1.1.1.21, 1.1.1.372, 1.1.1.72
   D-Glyceraldehyde + H+ + NADPH ⇌ Glycerol + NADP+  (cytosol)
   Genes: k141_117_42 or k141_127_75 or k141_30_200 or k141_35_112 or k141_72_74 or k141_94_95

2. Dihydroxyacetone kinase, EC 2.7.1.29
   ATP + Dihydroxyacetone → ADP + Dihydroxyacetone phosphate + H+  (cytosol)
   Genes: k141_123_17 or k141_72_35

3. D-Glyceraldehyde dehydrogenase, EC 1.2.1.3
   D-Glyceraldehyde + H2O + NAD+ → (R)-Glycerate + 2 H+ + NADH  (cytosol)
   Genes: k141_117_29 or k141_94_96

Genes: k141_117_42, k141_127_75, k141_30_200, k141_35_112, k141_72_74, k141_94_95, k141_123_17, k141_72_35, k141_117_29, k141_94_96